One subsystem of tarmodelspmobe (hongzhonglu/AlphaGEM), a genome-scale metabolic model of an organism or community that the file does not name: 203 reactions and 22 genes (part 1 of 2).

1. 4PP-IP5 depyrophosphorylation to IP6, EC 2.7.4.21, 2.7.4.24, 3.6.1.52, 3.6.1.60
   4-diphospho-1D-myo-inositol pentakisphosphate + H2O => H+ + myo-inositol hexakisphosphate + phosphate  (cytosol)
   Genes: O74429 or Q09790
   Evidence: PMID 17412958
   Note: model.S(601,56) curated (PR #222) | rxnDirection curated (PR #227)

2. 5-diphosphoinositol-1,2,3,4,6-pentakisphosphate diphosphohydrolase, EC 3.6.1.52, 3.6.1.60
   5-diphospho-1D-myo-inositol pentakisphosphate + H2O => H+ + myo-inositol hexakisphosphate + phosphate  (cytosol)
   Genes: Q09790
   Evidence: PMID 10419486
   Note: model.S(601,65) curated (PR #222)

3. 5PP-IP5 pyrophosphorylation to 4,5-PP2-IP4, EC 2.7.4.21, 2.7.4.24
   5-diphospho-1D-myo-inositol pentakisphosphate + 2 H+ + phosphate <=> 4,5-bis(diphospho)-1D-myo-inositol tetrakisphosphate + H2O  (cytosol)
   Genes: O74429
   Evidence: PMID 17412958

4. 5PP-IP5 pyrophosphorylation to 5,6-PP2-IP4, EC 2.7.4.21, 2.7.4.24
   5-diphospho-1D-myo-inositol pentakisphosphate + 2 H+ + phosphate <=> 5,6-bis(diphospho)-1D-myo-inositol tetrakisphosphate + H2O  (cytosol)
   Genes: O74429
   Evidence: PMID 17412958

5. diphosphoinositol-1,3,4,6-tetrakisphosphate diphosphohydrolase, EC 3.6.1.52, 3.6.1.60
   5,6-bis(diphospho)-1D-myo-inositol tetrakisphosphate + 3 H2O => 3 H+ + myo-inositol 1,3,4,5,6-pentakisphosphate + 3 phosphate  (cytosol)
   Genes: Q09790
   Evidence: PMID 10419486
   Note: model.S(601,314) curated (PR #222)

6. 6PP-IP5 depyrophosphorylation to IP6, EC 2.7.4.21, 2.7.4.24, 3.6.1.52, 3.6.1.60
   6-diphospho-1D-myo-inositol pentakisphosphate + H2O => H+ + myo-inositol hexakisphosphate + phosphate  (cytosol)
   Genes: O74429 or Q09790
   Evidence: PMID 17412958
   Note: model.S(601,75) curated (PR #222) | rxnDirection curated (PR #227)

7. myo-inositol 1-phosphatase, EC 3.1.3.25
   1D-myo-inositol 1-phosphate + H2O => myo-inositol + phosphate  (cytosol)
   Genes: O94505
   Evidence: PMID 10844654

8. PI synthase (1-16:0, 2-16:1), ER membrane, EC 2.7.8.11
   CDP-diacylglycerol (1-16:0, 2-16:1) + myo-inositol => 2 H+ + CMP + 1-phosphatidyl-1D-myo-inositol (1-16:0, 2-16:1)  (erm)
   Genes: Q10153
   Evidence: PMID 22345606
   Note: model.S(1281,1146) curated (PR #222)

9. PI synthase (1-16:1, 2-16:1), ER membrane, EC 2.7.8.11
   CDP-diacylglycerol (1-16:1, 2-16:1) + myo-inositol => 2 H+ + CMP + 1-phosphatidyl-1D-myo-inositol (1-16:1, 2-16:1)  (erm)
   Genes: Q10153
   Evidence: PMID 22345606
   Note: model.S(1281,1147) curated (PR #222)

10. PI synthase (1-18:0, 2-16:1), ER membrane, EC 2.7.8.11
   CDP-diacylglycerol (1-18:0, 2-16:1) + myo-inositol => 2 H+ + CMP + 1-phosphatidyl-1D-myo-inositol (1-18:0, 2-16:1)  (erm)
   Genes: Q10153
   Evidence: PMID 22345606
   Note: model.S(1281,1148) curated (PR #222)

11. PI synthase (1-18:1, 2-16:1), ER membrane, EC 2.7.8.11
   CDP-diacylglycerol (1-18:1, 2-16:1) + myo-inositol => 2 H+ + CMP + 1-phosphatidyl-1D-myo-inositol (1-18:1, 2-16:1)  (erm)
   Genes: Q10153
   Evidence: PMID 22345606
   Note: model.S(1281,1149) curated (PR #222)

12. PI synthase (1-16:0, 2-18:1), ER membrane, EC 2.7.8.11
   CDP-diacylglycerol (1-16:0, 2-18:1) + myo-inositol => 2 H+ + CMP + 1-phosphatidyl-1D-myo-inositol (1-16:0, 2-18:1)  (erm)
   Genes: Q10153
   Evidence: PMID 22345606
   Note: model.S(1281,1150) curated (PR #222)

13. PI synthase (1-16:1, 2-18:1), ER membrane, EC 2.7.8.11
   CDP-diacylglycerol (1-16:1, 2-18:1) + myo-inositol => 2 H+ + CMP + 1-phosphatidyl-1D-myo-inositol (1-16:1, 2-18:1)  (erm)
   Genes: Q10153
   Evidence: PMID 22345606
   Note: model.S(1281,1151) curated (PR #222)

14. PI synthase (1-18:0, 2-18:1), ER membrane, EC 2.7.8.11
   CDP-diacylglycerol (1-18:0, 2-18:1) + myo-inositol => 2 H+ + CMP + 1-phosphatidyl-1D-myo-inositol (1-18:0, 2-18:1)  (erm)
   Genes: Q10153
   Evidence: PMID 22345606
   Note: model.S(1281,1152) curated (PR #222)

15. PI synthase (1-18:1, 2-18:1), ER membrane, EC 2.7.8.11
   CDP-diacylglycerol (1-18:1, 2-18:1) + myo-inositol => 2 H+ + CMP + 1-phosphatidyl-1D-myo-inositol (1-18:1, 2-18:1)  (erm)
   Genes: Q10153
   Evidence: PMID 22345606
   Note: model.S(1281,1153) curated (PR #222)

16. phosphatidylinositol 4-kinase (1-16:0, 2-16:1), vacuolar membrane, EC 2.7.1.67
   H+ + 1-phosphatidyl-1D-myo-inositol (1-16:0, 2-16:1) + ATP => ADP + 1-phosphatidyl-1D-myo-inositol 4-phosphate (1-16:0, 2-16:1)  (vm)
   Genes: Q9UT42
   Evidence: PMID 22345606
   Note: model.S(1658,1512) curated (PR #222)

17. phosphatidylinositol 4-kinase (1-16:1, 2-16:1), vacuolar membrane, EC 2.7.1.67
   H+ + ATP + 1-phosphatidyl-1D-myo-inositol (1-16:1, 2-16:1) => ADP + 1-phosphatidyl-1D-myo-inositol 4-phosphate (1-16:1, 2-16:1)  (vm)
   Genes: Q9UT42
   Evidence: PMID 22345606
   Note: model.S(1658,1513) curated (PR #222)

18. phosphatidylinositol 4-kinase (1-18:0, 2-16:1), vacuolar membrane, EC 2.7.1.67
   H+ + ATP + 1-phosphatidyl-1D-myo-inositol (1-18:0, 2-16:1) => ADP + 1-phosphatidyl-1D-myo-inositol 4-phosphate (1-18:0, 2-16:1)  (vm)
   Genes: Q9UT42
   Evidence: PMID 22345606
   Note: model.S(1658,1514) curated (PR #222)

19. phosphatidylinositol 4-kinase (1-18:1, 2-16:1), vacuolar membrane, EC 2.7.1.67
   H+ + ATP + 1-phosphatidyl-1D-myo-inositol (1-18:1, 2-16:1) => ADP + 1-phosphatidyl-1D-myo-inositol 4-phosphate (1-18:1, 2-16:1)  (vm)
   Genes: Q9UT42
   Evidence: PMID 22345606
   Note: model.S(1658,1515) curated (PR #222)

20. phosphatidylinositol 4-kinase (1-16:0, 2-18:1), vacuolar membrane, EC 2.7.1.67
   H+ + ATP + 1-phosphatidyl-1D-myo-inositol (1-16:0, 2-18:1) => ADP + 1-phosphatidyl-1D-myo-inositol 4-phosphate (1-16:0, 2-18:1)  (vm)
   Genes: Q9UT42
   Evidence: PMID 22345606
   Note: model.S(1658,1516) curated (PR #222)

21. phosphatidylinositol 4-kinase (1-16:1, 2-18:1), vacuolar membrane, EC 2.7.1.67
   H+ + ATP + 1-phosphatidyl-1D-myo-inositol (1-16:1, 2-18:1) => ADP + 1-phosphatidyl-1D-myo-inositol 4-phosphate (1-16:1, 2-18:1)  (vm)
   Genes: Q9UT42
   Evidence: PMID 22345606
   Note: model.S(1658,1517) curated (PR #222)

22. phosphatidylinositol 4-kinase (1-18:0, 2-18:1), vacuolar membrane, EC 2.7.1.67
   H+ + ATP + 1-phosphatidyl-1D-myo-inositol (1-18:0, 2-18:1) => ADP + 1-phosphatidyl-1D-myo-inositol 4-phosphate (1-18:0, 2-18:1)  (vm)
   Genes: Q9UT42
   Evidence: PMID 22345606
   Note: model.S(1658,1518) curated (PR #222)

23. phosphatidylinositol 4-kinase (1-18:1, 2-18:1), vacuolar membrane, EC 2.7.1.67
   H+ + ATP + 1-phosphatidyl-1D-myo-inositol (1-18:1, 2-18:1) => ADP + 1-phosphatidyl-1D-myo-inositol 4-phosphate (1-18:1, 2-18:1)  (vm)
   Genes: Q9UT42
   Evidence: PMID 22345606
   Note: model.S(1658,1519) curated (PR #222)

24. phosphatidylinositol 4-kinase (1-16:0, 2-16:1), nucleus, EC 2.7.1.67
   ATP + H+ + 1-phosphatidyl-1D-myo-inositol (1-16:0, 2-16:1) => ADP + 1-phosphatidyl-1D-myo-inositol 4-phosphate (1-16:0, 2-16:1)  (nucleus)
   Genes: Q10366
   Evidence: PMID 22345606
   Note: model.S(607,1528) curated (PR #222)

25. PI 4-P 5-kinase (1-16:0, 2-16:1), nucleus, EC 2.7.1.68
   ATP + H+ + 1-phosphatidyl-1D-myo-inositol 4-phosphate (1-16:0, 2-16:1) => ADP + 1-phosphatidyl-1D-myo-inositol 4,5-bisphosphate (1-16:0, 2-16:1)  (nucleus)
   Genes: O13853
   Evidence: PMID 22345606
   Note: model.S(607,1544) curated (PR #222)

26. PI 4,5-P2 phospholipase C (1-16:0, 2-16:1), nucleus, EC 3.1.4.11
   H2O + 1-phosphatidyl-1D-myo-inositol 4,5-bisphosphate (1-16:0, 2-16:1) => 1D-myo-inositol 1,4,5-trisphosphate + 6 H+ + diglyceride (1-16:0, 2-16:1)  (nucleus)
   Genes: P40977
   Evidence: PMID 17382260
   Note: model.S(607,1764) curated (PR #222)

27. inositol-1,4,5-triphosphate 6-kinase, nucleus, EC 2.7.1.151
   1D-myo-inositol 1,4,5-trisphosphate + ATP => 1D-myo-inositol 1,4,5,6-tetrakisphosphate + ADP + H+  (nucleus)
   Genes: Q9US14
   Evidence: PMID 11956213
   Note: model.S(607,459) curated (PR #222)

28. inositol-1,4,5,6- tetrakisphosphate 3-kinase, nucleus, EC 2.7.1.151
   1D-myo-inositol 1,4,5,6-tetrakisphosphate + ATP => ADP + H+ + myo-inositol 1,3,4,5,6-pentakisphosphate  (nucleus)
   Genes: Q9US14
   Evidence: PMID 11956213
   Note: model.S(607,458) curated (PR #222)

29. inositol-1,4,5-trisphosphate 3-kinase, nucleus, EC 2.7.1.151
   1D-myo-inositol 1,4,5-trisphosphate + ATP => 1D-myo-inositol 1,3,4,5-tetrakisphosphate + ADP + H+  (nucleus)
   Genes: Q9US14
   Evidence: PMID 11956213
   Note: model.S(607,460) curated (PR #222)

30. inositol-1,3,4,5-triphosphate 6-kinase, nucleus, EC 2.7.1.151
   1D-myo-inositol 1,3,4,5-tetrakisphosphate + ATP => ADP + H+ + myo-inositol 1,3,4,5,6-pentakisphosphate  (nucleus)
   Genes: Q9US14
   Evidence: PMID 11956213
   Note: model.S(607,457) curated (PR #222)

31. phosphatidylinositol 4-kinase (1-16:1, 2-16:1), nucleus, EC 2.7.1.67
   ATP + H+ + 1-phosphatidyl-1D-myo-inositol (1-16:1, 2-16:1) => ADP + 1-phosphatidyl-1D-myo-inositol 4-phosphate (1-16:1, 2-16:1)  (nucleus)
   Genes: Q10366
   Evidence: PMID 22345606
   Note: model.S(607,1529) curated (PR #222)

32. PI 4-P 5-kinase (1-16:1, 2-16:1), nucleus, EC 2.7.1.68
   ATP + H+ + 1-phosphatidyl-1D-myo-inositol 4-phosphate (1-16:1, 2-16:1) => ADP + 1-phosphatidyl-1D-myo-inositol 4,5-bisphosphate (1-16:1, 2-16:1)  (nucleus)
   Genes: O13853
   Evidence: PMID 22345606
   Note: model.S(607,1545) curated (PR #222)

33. PI 4,5-P2 phospholipase C (1-16:1, 2-16:1), nucleus, EC 3.1.4.11
   H2O + 1-phosphatidyl-1D-myo-inositol 4,5-bisphosphate (1-16:1, 2-16:1) => 1D-myo-inositol 1,4,5-trisphosphate + 6 H+ + diglyceride (1-16:1, 2-16:1)  (nucleus)
   Genes: P40977
   Evidence: PMID 17382260
   Note: model.S(607,1765) curated (PR #222)

34. phosphatidylinositol 4-kinase (1-18:0, 2-16:1), nucleus, EC 2.7.1.67
   ATP + H+ + 1-phosphatidyl-1D-myo-inositol (1-18:0, 2-16:1) => ADP + 1-phosphatidyl-1D-myo-inositol 4-phosphate (1-18:0, 2-16:1)  (nucleus)
   Genes: Q10366
   Evidence: PMID 22345606
   Note: model.S(607,1530) curated (PR #222)

35. PI 4-P 5-kinase (1-18:0, 2-16:1), nucleus, EC 2.7.1.68
   ATP + H+ + 1-phosphatidyl-1D-myo-inositol 4-phosphate (1-18:0, 2-16:1) => ADP + 1-phosphatidyl-1D-myo-inositol 4,5-bisphosphate (1-18:0, 2-16:1)  (nucleus)
   Genes: O13853
   Evidence: PMID 22345606
   Note: model.S(607,1546) curated (PR #222)

36. PI 4,5-P2 phospholipase C (1-18:0, 2-16:1), nucleus, EC 3.1.4.11
   H2O + 1-phosphatidyl-1D-myo-inositol 4,5-bisphosphate (1-18:0, 2-16:1) => 1D-myo-inositol 1,4,5-trisphosphate + 6 H+ + diglyceride (1-18:0, 2-16:1)  (nucleus)
   Genes: P40977
   Evidence: PMID 17382260
   Note: model.S(607,1766) curated (PR #222)

37. phosphatidylinositol 4-kinase (1-18:1, 2-16:1), nucleus, EC 2.7.1.67
   ATP + H+ + 1-phosphatidyl-1D-myo-inositol (1-18:1, 2-16:1) => ADP + 1-phosphatidyl-1D-myo-inositol 4-phosphate (1-18:1, 2-16:1)  (nucleus)
   Genes: Q10366
   Evidence: PMID 22345606
   Note: model.S(607,1531) curated (PR #222)

38. PI 4-P 5-kinase (1-18:1, 2-16:1), nucleus, EC 2.7.1.68
   ATP + H+ + 1-phosphatidyl-1D-myo-inositol 4-phosphate (1-18:1, 2-16:1) => ADP + 1-phosphatidyl-1D-myo-inositol 4,5-bisphosphate (1-18:1, 2-16:1)  (nucleus)
   Genes: O13853
   Evidence: PMID 22345606
   Note: model.S(607,1547) curated (PR #222)

39. PI 4,5-P2 phospholipase C (1-18:1, 2-16:1), nucleus, EC 3.1.4.11
   H2O + 1-phosphatidyl-1D-myo-inositol 4,5-bisphosphate (1-18:1, 2-16:1) => 1D-myo-inositol 1,4,5-trisphosphate + 6 H+ + diglyceride (1-18:1, 2-16:1)  (nucleus)
   Genes: P40977
   Evidence: PMID 17382260
   Note: model.S(607,1767) curated (PR #222)

40. phosphatidylinositol 4-kinase (1-16:0, 2-18:1), nucleus, EC 2.7.1.67
   ATP + H+ + 1-phosphatidyl-1D-myo-inositol (1-16:0, 2-18:1) => ADP + 1-phosphatidyl-1D-myo-inositol 4-phosphate (1-16:0, 2-18:1)  (nucleus)
   Genes: Q10366
   Evidence: PMID 22345606
   Note: model.S(607,1532) curated (PR #222)

41. PI 4-P 5-kinase (1-16:0, 2-18:1), nucleus, EC 2.7.1.68
   ATP + H+ + 1-phosphatidyl-1D-myo-inositol 4-phosphate (1-16:0, 2-18:1) => ADP + 1-phosphatidyl-1D-myo-inositol 4,5-bisphosphate (1-16:0, 2-18:1)  (nucleus)
   Genes: O13853
   Evidence: PMID 22345606
   Note: model.S(607,1548) curated (PR #222)

42. PI 4,5-P2 phospholipase C (1-16:0, 2-18:1), nucleus, EC 3.1.4.11
   H2O + 1-phosphatidyl-1D-myo-inositol 4,5-bisphosphate (1-16:0, 2-18:1) => 1D-myo-inositol 1,4,5-trisphosphate + 6 H+ + diglyceride (1-16:0, 2-18:1)  (nucleus)
   Genes: P40977
   Evidence: PMID 17382260
   Note: model.S(607,1768) curated (PR #222)

43. phosphatidylinositol 4-kinase (1-16:1, 2-18:1), nucleus, EC 2.7.1.67
   ATP + H+ + 1-phosphatidyl-1D-myo-inositol (1-16:1, 2-18:1) => ADP + 1-phosphatidyl-1D-myo-inositol 4-phosphate (1-16:1, 2-18:1)  (nucleus)
   Genes: Q10366
   Evidence: PMID 22345606
   Note: model.S(607,1533) curated (PR #222)

44. PI 4-P 5-kinase (1-16:1, 2-18:1), nucleus, EC 2.7.1.68
   ATP + H+ + 1-phosphatidyl-1D-myo-inositol 4-phosphate (1-16:1, 2-18:1) => ADP + 1-phosphatidyl-1D-myo-inositol 4,5-bisphosphate (1-16:1, 2-18:1)  (nucleus)
   Genes: O13853
   Evidence: PMID 22345606
   Note: model.S(607,1549) curated (PR #222)

45. PI 4,5-P2 phospholipase C (1-16:1, 2-18:1), nucleus, EC 3.1.4.11
   H2O + 1-phosphatidyl-1D-myo-inositol 4,5-bisphosphate (1-16:1, 2-18:1) => 1D-myo-inositol 1,4,5-trisphosphate + 6 H+ + diglyceride (1-16:1, 2-18:1)  (nucleus)
   Genes: P40977
   Evidence: PMID 17382260
   Note: model.S(607,1769) curated (PR #222)

46. phosphatidylinositol 4-kinase (1-18:0, 2-18:1), nucleus, EC 2.7.1.67
   ATP + H+ + 1-phosphatidyl-1D-myo-inositol (1-18:0, 2-18:1) => ADP + 1-phosphatidyl-1D-myo-inositol 4-phosphate (1-18:0, 2-18:1)  (nucleus)
   Genes: Q10366
   Evidence: PMID 22345606
   Note: model.S(607,1534) curated (PR #222)

47. PI 4-P 5-kinase (1-18:0, 2-18:1), nucleus, EC 2.7.1.68
   ATP + H+ + 1-phosphatidyl-1D-myo-inositol 4-phosphate (1-18:0, 2-18:1) => ADP + 1-phosphatidyl-1D-myo-inositol 4,5-bisphosphate (1-18:0, 2-18:1)  (nucleus)
   Genes: O13853
   Evidence: PMID 22345606
   Note: model.S(607,1550) curated (PR #222)

48. PI 4,5-P2 phospholipase C (1-18:0, 2-18:1), nucleus, EC 3.1.4.11
   H2O + 1-phosphatidyl-1D-myo-inositol 4,5-bisphosphate (1-18:0, 2-18:1) => 1D-myo-inositol 1,4,5-trisphosphate + 6 H+ + diglyceride (1-18:0, 2-18:1)  (nucleus)
   Genes: P40977
   Evidence: PMID 17382260
   Note: model.S(607,1770) curated (PR #222)

49. phosphatidylinositol 4-kinase (1-18:1, 2-18:1), nucleus, EC 2.7.1.67
   ATP + H+ + 1-phosphatidyl-1D-myo-inositol (1-18:1, 2-18:1) => ADP + 1-phosphatidyl-1D-myo-inositol 4-phosphate (1-18:1, 2-18:1)  (nucleus)
   Genes: Q10366
   Evidence: PMID 22345606
   Note: model.S(607,1535) curated (PR #222)

50. PI 4-P 5-kinase (1-18:1, 2-18:1), nucleus, EC 2.7.1.68
   ATP + H+ + 1-phosphatidyl-1D-myo-inositol 4-phosphate (1-18:1, 2-18:1) => ADP + 1-phosphatidyl-1D-myo-inositol 4,5-bisphosphate (1-18:1, 2-18:1)  (nucleus)
   Genes: O13853
   Evidence: PMID 22345606
   Note: model.S(607,1551) curated (PR #222)

51. PI 4,5-P2 phospholipase C (1-18:1, 2-18:1), nucleus, EC 3.1.4.11
   H2O + 1-phosphatidyl-1D-myo-inositol 4,5-bisphosphate (1-18:1, 2-18:1) => 1D-myo-inositol 1,4,5-trisphosphate + 6 H+ + diglyceride (1-18:1, 2-18:1)  (nucleus)
   Genes: P40977
   Evidence: PMID 17382260
   Note: model.S(607,1771) curated (PR #222)

52. phosphatidylinositol 3-kinase (1-16:0, 2-16:1), vacuolar membrane, EC 2.7.1.137, 2.7.11.1
   H+ + 1-phosphatidyl-1D-myo-inositol (1-16:0, 2-16:1) + ATP => ADP + 1-phosphatidyl-1D-myo-inositol 3-phosphate (1-16:0, 2-16:1)  (vm)
   Genes: unknown gene
   Evidence: PMID 22345606
   Note: model.S(1658,1536) curated (PR #222)

53. PI 3-P 5-kinase (1-16:0, 2-16:1), vacuolar membrane, EC 2.7.1.150
   H+ + ATP + 1-phosphatidyl-1D-myo-inositol 3-phosphate (1-16:0, 2-16:1) => ADP + 1-phosphatidyl-1D-myo-inositol 3,5-bisphosphate (1-16:0, 2-16:1)  (vm)
   Genes: O59722
   Evidence: PMID 22345606
   Note: model.S(1658,1560) curated (PR #222)

54. PI 3,5-P2 phosphatase (1-16:0, 2-16:1), vacuolar membrane, EC 3.1.3.-
   H2O + 1-phosphatidyl-1D-myo-inositol 3,5-bisphosphate (1-16:0, 2-16:1) => phosphate + 2 H+ + 1-phosphatidyl-1D-myo-inositol 3-phosphate (1-16:0, 2-16:1)  (vm)
   Genes: Q9HDZ7 and Q9P6N1 and Q7Z9H9 and P87145 and O59722 and Q9Y824
   Evidence: PMID 22345606
   Note: model.S(1658,1890) curated (PR #222)

55. phosphatidylinositol 3-kinase (1-16:1, 2-16:1), vacuolar membrane, EC 2.7.1.137, 2.7.11.1
   H+ + ATP + 1-phosphatidyl-1D-myo-inositol (1-16:1, 2-16:1) => ADP + 1-phosphatidyl-1D-myo-inositol 3-phosphate (1-16:1, 2-16:1)  (vm)
   Genes: unknown gene
   Evidence: PMID 22345606
   Note: model.S(1658,1537) curated (PR #222)

56. PI 3-P 5-kinase (1-16:1, 2-16:1), vacuolar membrane, EC 2.7.1.150
   H+ + ATP + 1-phosphatidyl-1D-myo-inositol 3-phosphate (1-16:1, 2-16:1) => ADP + 1-phosphatidyl-1D-myo-inositol 3,5-bisphosphate (1-16:1, 2-16:1)  (vm)
   Genes: O59722
   Evidence: PMID 22345606
   Note: model.S(1658,1561) curated (PR #222)

57. PI 3,5-P2 phosphatase (1-16:1, 2-16:1), vacuolar membrane, EC 3.1.3.-
   H2O + 1-phosphatidyl-1D-myo-inositol 3,5-bisphosphate (1-16:1, 2-16:1) => phosphate + 2 H+ + 1-phosphatidyl-1D-myo-inositol 3-phosphate (1-16:1, 2-16:1)  (vm)
   Genes: Q9HDZ7 and Q9P6N1 and Q7Z9H9 and P87145 and O59722 and Q9Y824
   Evidence: PMID 22345606
   Note: model.S(1658,1891) curated (PR #222)

58. phosphatidylinositol 3-kinase (1-18:0, 2-16:1), vacuolar membrane, EC 2.7.1.137, 2.7.11.1
   H+ + ATP + 1-phosphatidyl-1D-myo-inositol (1-18:0, 2-16:1) => ADP + 1-phosphatidyl-1D-myo-inositol 3-phosphate (1-18:0, 2-16:1)  (vm)
   Genes: unknown gene
   Evidence: PMID 22345606
   Note: model.S(1658,1538) curated (PR #222)

59. PI 3-P 5-kinase (1-18:0, 2-16:1), vacuolar membrane, EC 2.7.1.150
   H+ + ATP + 1-phosphatidyl-1D-myo-inositol 3-phosphate (1-18:0, 2-16:1) => ADP + 1-phosphatidyl-1D-myo-inositol 3,5-bisphosphate (1-18:0, 2-16:1)  (vm)
   Genes: O59722
   Evidence: PMID 22345606
   Note: model.S(1658,1562) curated (PR #222)

60. PI 3,5-P2 phosphatase (1-18:0, 2-16:1), vacuolar membrane, EC 3.1.3.-
   H2O + 1-phosphatidyl-1D-myo-inositol 3,5-bisphosphate (1-18:0, 2-16:1) => phosphate + 2 H+ + 1-phosphatidyl-1D-myo-inositol 3-phosphate (1-18:0, 2-16:1)  (vm)
   Genes: Q9HDZ7 and Q9P6N1 and Q7Z9H9 and P87145 and O59722 and Q9Y824
   Evidence: PMID 22345606
   Note: model.S(1658,1892) curated (PR #222)

61. phosphatidylinositol 3-kinase (1-18:1, 2-16:1), vacuolar membrane, EC 2.7.1.137, 2.7.11.1
   H+ + ATP + 1-phosphatidyl-1D-myo-inositol (1-18:1, 2-16:1) => ADP + 1-phosphatidyl-1D-myo-inositol 3-phosphate (1-18:1, 2-16:1)  (vm)
   Genes: unknown gene
   Evidence: PMID 22345606
   Note: model.S(1658,1539) curated (PR #222)

62. PI 3-P 5-kinase (1-18:1, 2-16:1), vacuolar membrane, EC 2.7.1.150
   H+ + ATP + 1-phosphatidyl-1D-myo-inositol 3-phosphate (1-18:1, 2-16:1) => ADP + 1-phosphatidyl-1D-myo-inositol 3,5-bisphosphate (1-18:1, 2-16:1)  (vm)
   Genes: O59722
   Evidence: PMID 22345606
   Note: model.S(1658,1563) curated (PR #222)

63. PI 3,5-P2 phosphatase (1-18:1, 2-16:1), vacuolar membrane, EC 3.1.3.-
   H2O + 1-phosphatidyl-1D-myo-inositol 3,5-bisphosphate (1-18:1, 2-16:1) => phosphate + 2 H+ + 1-phosphatidyl-1D-myo-inositol 3-phosphate (1-18:1, 2-16:1)  (vm)
   Genes: Q9HDZ7 and Q9P6N1 and Q7Z9H9 and P87145 and O59722 and Q9Y824
   Evidence: PMID 22345606
   Note: model.S(1658,1893) curated (PR #222)

64. phosphatidylinositol 3-kinase (1-16:0, 2-18:1), vacuolar membrane, EC 2.7.1.137, 2.7.11.1
   H+ + ATP + 1-phosphatidyl-1D-myo-inositol (1-16:0, 2-18:1) => ADP + 1-phosphatidyl-1D-myo-inositol 3-phosphate (1-16:0, 2-18:1)  (vm)
   Genes: unknown gene
   Evidence: PMID 22345606
   Note: model.S(1658,1540) curated (PR #222)

65. PI 3-P 5-kinase (1-16:0, 2-18:1), vacuolar membrane, EC 2.7.1.150
   H+ + ATP + 1-phosphatidyl-1D-myo-inositol 3-phosphate (1-16:0, 2-18:1) => ADP + 1-phosphatidyl-1D-myo-inositol 3,5-bisphosphate (1-16:0, 2-18:1)  (vm)
   Genes: O59722
   Evidence: PMID 22345606
   Note: model.S(1658,1564) curated (PR #222)

66. PI 3,5-P2 phosphatase (1-16:0, 2-18:1), vacuolar membrane, EC 3.1.3.-
   H2O + 1-phosphatidyl-1D-myo-inositol 3,5-bisphosphate (1-16:0, 2-18:1) => phosphate + 2 H+ + 1-phosphatidyl-1D-myo-inositol 3-phosphate (1-16:0, 2-18:1)  (vm)
   Genes: Q9HDZ7 and Q9P6N1 and Q7Z9H9 and P87145 and O59722 and Q9Y824
   Evidence: PMID 22345606
   Note: model.S(1658,1894) curated (PR #222)

67. phosphatidylinositol 3-kinase (1-16:1, 2-18:1), vacuolar membrane, EC 2.7.1.137, 2.7.11.1
   H+ + ATP + 1-phosphatidyl-1D-myo-inositol (1-16:1, 2-18:1) => ADP + 1-phosphatidyl-1D-myo-inositol 3-phosphate (1-16:1, 2-18:1)  (vm)
   Genes: unknown gene
   Evidence: PMID 22345606
   Note: model.S(1658,1541) curated (PR #222)

68. PI 3-P 5-kinase (1-16:1, 2-18:1), vacuolar membrane, EC 2.7.1.150
   H+ + ATP + 1-phosphatidyl-1D-myo-inositol 3-phosphate (1-16:1, 2-18:1) => ADP + 1-phosphatidyl-1D-myo-inositol 3,5-bisphosphate (1-16:1, 2-18:1)  (vm)
   Genes: O59722
   Evidence: PMID 22345606
   Note: model.S(1658,1565) curated (PR #222)

69. PI 3,5-P2 phosphatase (1-16:1, 2-18:1), vacuolar membrane, EC 3.1.3.-
   H2O + 1-phosphatidyl-1D-myo-inositol 3,5-bisphosphate (1-16:1, 2-18:1) => phosphate + 2 H+ + 1-phosphatidyl-1D-myo-inositol 3-phosphate (1-16:1, 2-18:1)  (vm)
   Genes: Q9HDZ7 and Q9P6N1 and Q7Z9H9 and P87145 and O59722 and Q9Y824
   Evidence: PMID 22345606
   Note: model.S(1658,1895) curated (PR #222)

70. phosphatidylinositol 3-kinase (1-18:0, 2-18:1), vacuolar membrane, EC 2.7.1.137, 2.7.11.1
   H+ + ATP + 1-phosphatidyl-1D-myo-inositol (1-18:0, 2-18:1) => ADP + 1-phosphatidyl-1D-myo-inositol 3-phosphate (1-18:0, 2-18:1)  (vm)
   Genes: unknown gene
   Evidence: PMID 22345606
   Note: model.S(1658,1542) curated (PR #222)

71. PI 3-P 5-kinase (1-18:0, 2-18:1), vacuolar membrane, EC 2.7.1.150
   H+ + ATP + 1-phosphatidyl-1D-myo-inositol 3-phosphate (1-18:0, 2-18:1) => ADP + 1-phosphatidyl-1D-myo-inositol 3,5-bisphosphate (1-18:0, 2-18:1)  (vm)
   Genes: O59722
   Evidence: PMID 22345606
   Note: model.S(1658,1566) curated (PR #222)

72. PI 3,5-P2 phosphatase (1-18:0, 2-18:1), vacuolar membrane, EC 3.1.3.-
   H2O + 1-phosphatidyl-1D-myo-inositol 3,5-bisphosphate (1-18:0, 2-18:1) => phosphate + 2 H+ + 1-phosphatidyl-1D-myo-inositol 3-phosphate (1-18:0, 2-18:1)  (vm)
   Genes: Q9HDZ7 and Q9P6N1 and Q7Z9H9 and P87145 and O59722 and Q9Y824
   Evidence: PMID 22345606
   Note: model.S(1658,1896) curated (PR #222)

73. phosphatidylinositol 3-kinase (1-18:1, 2-18:1), vacuolar membrane, EC 2.7.1.137, 2.7.11.1
   H+ + ATP + 1-phosphatidyl-1D-myo-inositol (1-18:1, 2-18:1) => ADP + 1-phosphatidyl-1D-myo-inositol 3-phosphate (1-18:1, 2-18:1)  (vm)
   Genes: unknown gene
   Evidence: PMID 22345606
   Note: model.S(1658,1543) curated (PR #222)

74. PI 3-P 5-kinase (1-18:1, 2-18:1), vacuolar membrane, EC 2.7.1.150
   H+ + ATP + 1-phosphatidyl-1D-myo-inositol 3-phosphate (1-18:1, 2-18:1) => ADP + 1-phosphatidyl-1D-myo-inositol 3,5-bisphosphate (1-18:1, 2-18:1)  (vm)
   Genes: O59722
   Evidence: PMID 22345606
   Note: model.S(1658,1567) curated (PR #222)

75. PI 3,5-P2 phosphatase (1-18:1, 2-18:1), vacuolar membrane, EC 3.1.3.-
   H2O + 1-phosphatidyl-1D-myo-inositol 3,5-bisphosphate (1-18:1, 2-18:1) => phosphate + 2 H+ + 1-phosphatidyl-1D-myo-inositol 3-phosphate (1-18:1, 2-18:1)  (vm)
   Genes: Q9HDZ7 and Q9P6N1 and Q7Z9H9 and P87145 and O59722 and Q9Y824
   Evidence: PMID 22345606
   Note: model.S(1658,1897) curated (PR #222)

76. PI 4,5-P2 phospholipase C (1-16:0, 2-16:1), cytoplasm, EC 3.1.4.11
   H2O + 1-phosphatidyl-1D-myo-inositol 4,5-bisphosphate (1-16:0, 2-16:1) => 6 H+ + diglyceride (1-16:0, 2-16:1) + 1D-myo-inositol 1,4,5-trisphosphate  (cytosol)
   Genes: P40977
   Evidence: PMID 17382260
   Note: model.S(601,1756) curated (PR #222)

77. PI 4,5-P2 phospholipase C (1-16:1, 2-16:1), cytoplasm, EC 3.1.4.11
   H2O + 1-phosphatidyl-1D-myo-inositol 4,5-bisphosphate (1-16:1, 2-16:1) => 6 H+ + 1D-myo-inositol 1,4,5-trisphosphate + diglyceride (1-16:1, 2-16:1)  (cytosol)
   Genes: P40977
   Evidence: PMID 17382260
   Note: model.S(601,1757) curated (PR #222)

78. PI 4,5-P2 phospholipase C (1-18:0, 2-16:1), cytoplasm, EC 3.1.4.11
   H2O + 1-phosphatidyl-1D-myo-inositol 4,5-bisphosphate (1-18:0, 2-16:1) => 6 H+ + 1D-myo-inositol 1,4,5-trisphosphate + diglyceride (1-18:0, 2-16:1)  (cytosol)
   Genes: P40977
   Evidence: PMID 17382260
   Note: model.S(601,1758) curated (PR #222)

79. PI 4,5-P2 phospholipase C (1-18:1, 2-16:1), cytoplasm, EC 3.1.4.11
   H2O + 1-phosphatidyl-1D-myo-inositol 4,5-bisphosphate (1-18:1, 2-16:1) => 6 H+ + 1D-myo-inositol 1,4,5-trisphosphate + diglyceride (1-18:1, 2-16:1)  (cytosol)
   Genes: P40977
   Evidence: PMID 17382260
   Note: model.S(601,1759) curated (PR #222)

80. PI 4,5-P2 phospholipase C (1-16:0, 2-18:1), cytoplasm, EC 3.1.4.11
   H2O + 1-phosphatidyl-1D-myo-inositol 4,5-bisphosphate (1-16:0, 2-18:1) => 6 H+ + 1D-myo-inositol 1,4,5-trisphosphate + diglyceride (1-16:0, 2-18:1)  (cytosol)
   Genes: P40977
   Evidence: PMID 17382260
   Note: model.S(601,1760) curated (PR #222)

81. PI 4,5-P2 phospholipase C (1-16:1, 2-18:1), cytoplasm, EC 3.1.4.11
   H2O + 1-phosphatidyl-1D-myo-inositol 4,5-bisphosphate (1-16:1, 2-18:1) => 6 H+ + 1D-myo-inositol 1,4,5-trisphosphate + diglyceride (1-16:1, 2-18:1)  (cytosol)
   Genes: P40977
   Evidence: PMID 17382260
   Note: model.S(601,1761) curated (PR #222)

82. PI 4,5-P2 phospholipase C (1-18:0, 2-18:1), cytoplasm, EC 3.1.4.11
   H2O + 1-phosphatidyl-1D-myo-inositol 4,5-bisphosphate (1-18:0, 2-18:1) => 6 H+ + 1D-myo-inositol 1,4,5-trisphosphate + diglyceride (1-18:0, 2-18:1)  (cytosol)
   Genes: P40977
   Evidence: PMID 17382260
   Note: model.S(601,1762) curated (PR #222)

83. PI 4,5-P2 phospholipase C (1-18:1, 2-18:1), cytoplasm, EC 3.1.4.11
   H2O + 1-phosphatidyl-1D-myo-inositol 4,5-bisphosphate (1-18:1, 2-18:1) => 6 H+ + 1D-myo-inositol 1,4,5-trisphosphate + diglyceride (1-18:1, 2-18:1)  (cytosol)
   Genes: P40977
   Evidence: PMID 17382260
   Note: model.S(601,1763) curated (PR #222)

84. PI 3-P phosphatase (1-16:0, 2-16:1), ER membrane, EC 3.1.3.-
   H2O + 1-phosphatidyl-1D-myo-inositol 3-phosphate (1-16:0, 2-16:1) => 2 H+ + phosphate + 1-phosphatidyl-1D-myo-inositol (1-16:0, 2-16:1)  (erm)
   Genes: O60162 or O14127
   Evidence: PMID 22345606
   Note: model.S(1281,1802) curated (PR #222)

85. PI 3-P phosphatase (1-16:1, 2-16:1), ER membrane, EC 3.1.3.-
   H2O + 1-phosphatidyl-1D-myo-inositol 3-phosphate (1-16:1, 2-16:1) => 2 H+ + phosphate + 1-phosphatidyl-1D-myo-inositol (1-16:1, 2-16:1)  (erm)
   Genes: O60162 or O14127
   Evidence: PMID 22345606
   Note: model.S(1281,1803) curated (PR #222)

86. PI 3-P phosphatase (1-18:0, 2-16:1), ER membrane, EC 3.1.3.-
   H2O + 1-phosphatidyl-1D-myo-inositol 3-phosphate (1-18:0, 2-16:1) => 2 H+ + phosphate + 1-phosphatidyl-1D-myo-inositol (1-18:0, 2-16:1)  (erm)
   Genes: O60162 or O14127
   Evidence: PMID 22345606
   Note: model.S(1281,1804) curated (PR #222)

87. PI 3-P phosphatase (1-18:1, 2-16:1), ER membrane, EC 3.1.3.-
   H2O + 1-phosphatidyl-1D-myo-inositol 3-phosphate (1-18:1, 2-16:1) => 2 H+ + phosphate + 1-phosphatidyl-1D-myo-inositol (1-18:1, 2-16:1)  (erm)
   Genes: O60162 or O14127
   Evidence: PMID 22345606
   Note: model.S(1281,1805) curated (PR #222)

88. PI 3-P phosphatase (1-16:0, 2-18:1), ER membrane, EC 3.1.3.-
   H2O + 1-phosphatidyl-1D-myo-inositol 3-phosphate (1-16:0, 2-18:1) => 2 H+ + phosphate + 1-phosphatidyl-1D-myo-inositol (1-16:0, 2-18:1)  (erm)
   Genes: O60162 or O14127
   Evidence: PMID 22345606
   Note: model.S(1281,1806) curated (PR #222)

89. PI 3-P phosphatase (1-16:1, 2-18:1), ER membrane, EC 3.1.3.-
   H2O + 1-phosphatidyl-1D-myo-inositol 3-phosphate (1-16:1, 2-18:1) => 2 H+ + phosphate + 1-phosphatidyl-1D-myo-inositol (1-16:1, 2-18:1)  (erm)
   Genes: O60162 or O14127
   Evidence: PMID 22345606
   Note: model.S(1281,1807) curated (PR #222)

90. PI 3-P phosphatase (1-18:0, 2-18:1), ER membrane, EC 3.1.3.-
   H2O + 1-phosphatidyl-1D-myo-inositol 3-phosphate (1-18:0, 2-18:1) => 2 H+ + phosphate + 1-phosphatidyl-1D-myo-inositol (1-18:0, 2-18:1)  (erm)
   Genes: O60162 or O14127
   Evidence: PMID 22345606
   Note: model.S(1281,1808) curated (PR #222)

91. PI 3-P phosphatase (1-18:1, 2-18:1), ER membrane, EC 3.1.3.-
   H2O + 1-phosphatidyl-1D-myo-inositol 3-phosphate (1-18:1, 2-18:1) => 2 H+ + phosphate + 1-phosphatidyl-1D-myo-inositol (1-18:1, 2-18:1)  (erm)
   Genes: O60162 or O14127
   Evidence: PMID 22345606
   Note: model.S(1281,1809) curated (PR #222)

92. PI 3-P phosphatase (1-16:0, 2-16:1), Golgi membrane, EC 3.1.3.-
   H2O + 1-phosphatidyl-1D-myo-inositol 3-phosphate (1-16:0, 2-16:1) => phosphate + 2 H+ + 1-phosphatidyl-1D-myo-inositol (1-16:0, 2-16:1)  (gm)
   Genes: O60162 or O14127
   Evidence: PMID 22345606
   Note: model.S(1640,1810) curated (PR #222)

93. phosphatidylinositol 4-kinase (1-16:0, 2-16:1), Golgi membrane, EC 2.7.1.67
   H+ + 1-phosphatidyl-1D-myo-inositol (1-16:0, 2-16:1) + ATP => ADP + 1-phosphatidyl-1D-myo-inositol 4-phosphate (1-16:0, 2-16:1)  (gm)
   Genes: Q09711 and Q10366
   Evidence: PMID 22345606
   Note: model.S(1640,1520) curated (PR #222)

94. PI 4-P phosphatase (1-16:0, 2-16:1), Golgi membrane, EC 3.1.3.-
   H2O + 1-phosphatidyl-1D-myo-inositol 4-phosphate (1-16:0, 2-16:1) => phosphate + 2 H+ + 1-phosphatidyl-1D-myo-inositol (1-16:0, 2-16:1)  (gm)
   Genes: O60162 or O14127
   Evidence: PMID 22345606
   Note: model.S(1640,1842) curated (PR #222)

95. PI 3-P phosphatase (1-16:1, 2-16:1), Golgi membrane, EC 3.1.3.-
   H2O + 1-phosphatidyl-1D-myo-inositol 3-phosphate (1-16:1, 2-16:1) => phosphate + 2 H+ + 1-phosphatidyl-1D-myo-inositol (1-16:1, 2-16:1)  (gm)
   Genes: O60162 or O14127
   Evidence: PMID 22345606
   Note: model.S(1640,1811) curated (PR #222)

96. phosphatidylinositol 4-kinase (1-16:1, 2-16:1), Golgi membrane, EC 2.7.1.67
   H+ + ATP + 1-phosphatidyl-1D-myo-inositol (1-16:1, 2-16:1) => ADP + 1-phosphatidyl-1D-myo-inositol 4-phosphate (1-16:1, 2-16:1)  (gm)
   Genes: Q09711 and Q10366
   Evidence: PMID 22345606
   Note: model.S(1640,1521) curated (PR #222)

97. PI 4-P phosphatase (1-16:1, 2-16:1), Golgi membrane, EC 3.1.3.-
   H2O + 1-phosphatidyl-1D-myo-inositol 4-phosphate (1-16:1, 2-16:1) => phosphate + 2 H+ + 1-phosphatidyl-1D-myo-inositol (1-16:1, 2-16:1)  (gm)
   Genes: O60162 or O14127
   Evidence: PMID 22345606
   Note: model.S(1640,1843) curated (PR #222)

98. PI 3-P phosphatase (1-18:0, 2-16:1), Golgi membrane, EC 3.1.3.-
   H2O + 1-phosphatidyl-1D-myo-inositol 3-phosphate (1-18:0, 2-16:1) => phosphate + 2 H+ + 1-phosphatidyl-1D-myo-inositol (1-18:0, 2-16:1)  (gm)
   Genes: O60162 or O14127
   Evidence: PMID 22345606
   Note: model.S(1640,1812) curated (PR #222)

99. phosphatidylinositol 4-kinase (1-18:0, 2-16:1), Golgi membrane, EC 2.7.1.67
   H+ + ATP + 1-phosphatidyl-1D-myo-inositol (1-18:0, 2-16:1) => ADP + 1-phosphatidyl-1D-myo-inositol 4-phosphate (1-18:0, 2-16:1)  (gm)
   Genes: Q09711 and Q10366
   Evidence: PMID 22345606
   Note: model.S(1640,1522) curated (PR #222)

100. PI 4-P phosphatase (1-18:0, 2-16:1), Golgi membrane, EC 3.1.3.-
   H2O + 1-phosphatidyl-1D-myo-inositol 4-phosphate (1-18:0, 2-16:1) => phosphate + 2 H+ + 1-phosphatidyl-1D-myo-inositol (1-18:0, 2-16:1)  (gm)
   Genes: O60162 or O14127
   Evidence: PMID 22345606
   Note: model.S(1640,1844) curated (PR #222)

101. PI 3-P phosphatase (1-18:1, 2-16:1), Golgi membrane, EC 3.1.3.-
   H2O + 1-phosphatidyl-1D-myo-inositol 3-phosphate (1-18:1, 2-16:1) => phosphate + 2 H+ + 1-phosphatidyl-1D-myo-inositol (1-18:1, 2-16:1)  (gm)
   Genes: O60162 or O14127
   Evidence: PMID 22345606
   Note: model.S(1640,1813) curated (PR #222)

102. phosphatidylinositol 4-kinase (1-18:1, 2-16:1), Golgi membrane, EC 2.7.1.67
   H+ + ATP + 1-phosphatidyl-1D-myo-inositol (1-18:1, 2-16:1) => ADP + 1-phosphatidyl-1D-myo-inositol 4-phosphate (1-18:1, 2-16:1)  (gm)
   Genes: Q09711 and Q10366
   Evidence: PMID 22345606
   Note: model.S(1640,1523) curated (PR #222)

103. PI 4-P phosphatase (1-18:1, 2-16:1), Golgi membrane, EC 3.1.3.-
   H2O + 1-phosphatidyl-1D-myo-inositol 4-phosphate (1-18:1, 2-16:1) => phosphate + 2 H+ + 1-phosphatidyl-1D-myo-inositol (1-18:1, 2-16:1)  (gm)
   Genes: O60162 or O14127
   Evidence: PMID 22345606
   Note: model.S(1640,1845) curated (PR #222)

104. PI 3-P phosphatase (1-16:0, 2-18:1), Golgi membrane, EC 3.1.3.-
   H2O + 1-phosphatidyl-1D-myo-inositol 3-phosphate (1-16:0, 2-18:1) => phosphate + 2 H+ + 1-phosphatidyl-1D-myo-inositol (1-16:0, 2-18:1)  (gm)
   Genes: O60162 or O14127
   Evidence: PMID 22345606
   Note: model.S(1640,1814) curated (PR #222)

Subsystem: Inositol phosphate metabolism